Pathway: O-Antigen nucleotide sugar biosynthesis - Dehalococcoides mccartyi DCMB5
KEGG pathway dmd00541
Organism: Dehalococcoides mccartyi DCMB5 (Prokaryotes > Bacteria > Chloroflexota > Dehalococcoides)
The steps and any description are KEGG's general ones. This genome's genes are matched to them by orthology.
Class: Metabolism > Glycan biosynthesis and metabolism

## GDP-DDmanHep biosynthesis, sedoheptulose-7P => GDP-DDmanHep (module M01028, partly present)
1. Sedoheptulose 7-phosphate <=> D-glycero-alpha-D-manno-Heptose 7-phosphate (R09769, EC 5.3.1.28). Catalysed by D-sedoheptulose 7-phosphate isomerase: dcmb_210.
2. D-glycero-alpha-D-manno-Heptose 7-phosphate => D-glycero-alpha-D-manno-Heptose 1,7-bisphosphate. D-glycero-alpha-D-manno-Heptose 7-phosphate + ATP <=> D-glycero-alpha-D-manno-Heptose 1,7-bisphosphate + ADP (R09770, EC 2.7.1.168). Catalysed by D-glycero-alpha-D-manno-heptose-7-phosphate kinase: dcmb_209.
3. D-glycero-alpha-D-manno-Heptose 1,7-bisphosphate => D-glycero-alpha-D-manno-Heptose 1-phosphate. Reaction R09771. No gene is listed for this step.
4. D-glycero-alpha-D-manno-Heptose 1-phosphate => GDP-D-glycero-alpha-D-manno-heptose. Reaction R09772. No gene is listed for this step.

## Further reactions
Sedoheptulose 7-phosphate <=> D-glycero-beta-D-manno-Heptose 7-phosphate (R05645, EC 5.3.1.28). Catalysed by D-sedoheptulose 7-phosphate isomerase: dcmb_210.
D-Glucose 1-phosphate => dTDP-glucose. dTTP + D-Glucose 1-phosphate <=> Diphosphate + dTDP-glucose (R02328, EC 2.7.7.24). Catalysed by glucose-1-phosphate thymidylyltransferase: glmU2 (dcmb_539); UDP-N-acetylglucosamine diphosphorylase / glucose-1-phosphate thymidylyltransferase / UDP-N-acetylgalactosamine diphosphorylase / glucosamine-1-phosphate N-acetyltransferase / galactosamine-1-phosphate N-acetyltransferase: glmU1 (dcmb_538).
D-Mannose 1-phosphate <=> GDP-mannose. GTP + D-Mannose 1-phosphate <=> Diphosphate + GDP-mannose (R00885, EC 2.7.7.13). Catalysed by mannose-1-phosphate guanylyltransferase: dcmb_1071.
N-Acetyl-alpha-D-glucosamine 1-phosphate => UDP-N-acetyl-alpha-D-glucosamine. UTP + N-Acetyl-alpha-D-glucosamine 1-phosphate <=> Diphosphate + UDP-N-acetyl-alpha-D-glucosamine (R00416, EC 2.7.7.23). Catalysed by bifunctional UDP-N-acetylglucosamine pyrophosphorylase / glucosamine-1-phosphate N-acetyltransferase: glmU1.
